SRR9222152.asm1 (Gibbons-Lab/2021_microbiome_course_data): Transport, Inner Membrane (part 2 of 2)
Organism: an organism or community that the file does not name
205 reactions and 84 genes.
The model file names no subsystems; reactions are grouped by the subsystem or pathway that their identifiers have in BiGG, VMH, KEGG or MetaCyc, so a group may be only a fragment of its pathway.

110. Magnesium transport in via proton symport (periplasm) (MGt2pp)
   H+ [periplasm] + Magnesium [periplasm] => H+ [cytosol] + Magnesium [cytosol]
   Genes: k141_2112_115
   MetaNetX MNXR101553

111. Passive diffusion (M_XYLtpp)
   M-Xylene [periplasm] <=> M-Xylene [cytosol]
   MetaNetX MNXR101794

112. Nitrogen exchange, diffusion (periplasm) (N2trpp)
   Nitrogen [periplasm] <=> Nitrogen [cytosol]
   MetaNetX MNXR101799

113. Ammonia transport out via proton antiport (NH4t3pp)
   H+ [periplasm] + Ammonium [cytosol] => H+ [cytosol] + Ammonium [periplasm]
   Genes: k141_1118_21

114. Nickel transport out via antiport (periplasm) (NI2t4pp)
   H+ [periplasm] + Potassium [periplasm] + Nickel [cytosol] => H+ [cytosol] + Potassium [cytosol] + Nickel [periplasm]
   Genes: (k141_1227_3 and k141_1227_5) or (k141_1227_3 and k141_1866_72) or (k141_1227_3 and k141_1227_5 and k141_2112_11) or (k141_1227_3 and k141_1866_72 and k141_2112_11)
   MetaNetX MNXR101957

115. NMN permease (periplasm) (NMNPtpp)
   NMN [periplasm] => NMN [cytosol]
   Genes: k141_1768_96
   Rhea 28482, 28483; MetaNetX MNXR101972

116. Nitrate transport via ABC system (periplasm) (NO3abcpp), EC 3.6.3.26
   ATP [cytosol] + H2O [cytosol] + Nitrate [periplasm] => ADP [cytosol] + H+ [cytosol] + Nitrate [cytosol] + Phosphate [cytosol]
   Genes: k141_1767_17
   Rhea 13181, 13182; MetaNetX MNXR101991

117. Ornithine transport via ABC system (periplasm) (ORNabcpp), EC 3.6.3.21
   ATP [cytosol] + H2O [cytosol] + Ornithine [periplasm] => ADP [cytosol] + H+ [cytosol] + Ornithine [cytosol] + Phosphate [cytosol]
   Genes: k141_1768_88 or k141_2115_38
   Rhea 29883, 29884; MetaNetX MNXR102222

118. Phosphatidate transport via ABC system (n-C12:0, periplasm) (PA120abcpp)
   ATP [cytosol] + H2O [cytosol] + 1,2-didodecanoyl-sn-glycerol 3-phosphate [cytosol] => ADP [cytosol] + H+ [cytosol] + 1,2-didodecanoyl-sn-glycerol 3-phosphate [periplasm] + Phosphate [cytosol]
   Genes: k141_1195_22
   MetaNetX MNXR102304

119. Phosphatidate transport via ABC system (n-C14:0, periplasm) (PA140abcpp)
   ATP [cytosol] + H2O [cytosol] + 1,2-ditetradecanoyl-sn-glycerol 3-phosphate [cytosol] => ADP [cytosol] + H+ [cytosol] + 1,2-ditetradecanoyl-sn-glycerol 3-phosphate [periplasm] + Phosphate [cytosol]
   Genes: k141_1195_22
   MetaNetX MNXR102305

120. Phosphatidate transport via ABC system (n-C14:1, periplasm) (PA141abcpp)
   ATP [cytosol] + H2O [cytosol] + 1,2-ditetradec-7-enoyl-sn-glycerol 3-phosphate [cytosol] => ADP [cytosol] + H+ [cytosol] + 1,2-ditetradec-7-enoyl-sn-glycerol 3-phosphate [periplasm] + Phosphate [cytosol]
   Genes: k141_1195_22
   MetaNetX MNXR102306

121. Phosphatidate transport via ABC system (n-C16:0, periplasm) (PA160abcpp)
   ATP [cytosol] + H2O [cytosol] + 1,2-dihexadecanoyl-sn-glycerol 3-phosphate [cytosol] => ADP [cytosol] + H+ [cytosol] + 1,2-dihexadecanoyl-sn-glycerol 3-phosphate [periplasm] + Phosphate [cytosol]
   Genes: k141_1195_22
   MetaNetX MNXR102307

122. Phosphatidate transport via ABC system (n-C16:1, periplasm) (PA161abcpp)
   ATP [cytosol] + H2O [cytosol] + 1,2-dihexadec-9-enoyl-sn-glycerol 3-phosphate [cytosol] => ADP [cytosol] + H+ [cytosol] + 1,2-dihexadec-9-enoyl-sn-glycerol 3-phosphate [periplasm] + Phosphate [cytosol]
   Genes: k141_1195_22
   MetaNetX MNXR102308

123. Phosphatidate transport via ABC system (n-C18:0, periplasm) (PA180abcpp)
   ATP [cytosol] + H2O [cytosol] + 1,2-dioctadecanoyl-sn-glycerol 3-phosphate [cytosol] => ADP [cytosol] + H+ [cytosol] + 1,2-dioctadecanoyl-sn-glycerol 3-phosphate [periplasm] + Phosphate [cytosol]
   Genes: k141_1195_22
   MetaNetX MNXR102309

124. Phosphatidate transport via ABC system (n-C18:1, periplasm) (PA181abcpp)
   ATP [cytosol] + H2O [cytosol] + 1,2-dioctadec-11-enoyl-sn-glycerol 3-phosphate [cytosol] => ADP [cytosol] + H+ [cytosol] + 1,2-dioctadec-11-enoyl-sn-glycerol 3-phosphate [periplasm] + Phosphate [cytosol]
   Genes: k141_1195_22
   MetaNetX MNXR102310

125. Phosphatidylethanolamine transport via ABC system (n-C12:0, periplasm) (PE120abcpp)
   ATP [cytosol] + H2O [cytosol] + Phosphatidylethanolamine (didodecanoyl, n-C12:0) [cytosol] => ADP [cytosol] + H+ [cytosol] + Phosphatidylethanolamine (didodecanoyl, n-C12:0) [periplasm] + Phosphate [cytosol]
   Genes: k141_1195_22
   MetaNetX MNXR102441

126. Phosphatidylethanolamine transport via ABC system (n-C14:0, periplasm) (PE140abcpp)
   ATP [cytosol] + H2O [cytosol] + Phosphatidylethanolamine (ditetradecanoyl, n-C14:0) [cytosol] => ADP [cytosol] + H+ [cytosol] + Phosphatidylethanolamine (ditetradecanoyl, n-C14:0) [periplasm] + Phosphate [cytosol]
   Genes: k141_1195_22
   MetaNetX MNXR102442

127. Phosphatidylethanolamine transport via ABC system (n-C14:1, periplasm) (PE141abcpp)
   ATP [cytosol] + H2O [cytosol] + Phosphatidylethanolamine (ditetradec-7-enoyl, n-C14:1) [cytosol] => ADP [cytosol] + H+ [cytosol] + Phosphatidylethanolamine (ditetradec-7-enoyl, n-C14:1) [periplasm] + Phosphate [cytosol]
   Genes: k141_1195_22
   MetaNetX MNXR102443

128. Phosphatidylethanolamine transport via ABC system (n-C16:1, periplasm) (PE161abcpp)
   ATP [cytosol] + H2O [cytosol] + Phosphatidylethanolamine (dihexadec-9enoyl, n-C16:1) [cytosol] => ADP [cytosol] + H+ [cytosol] + Phosphatidylethanolamine (dihexadec-9enoyl, n-C16:1) [periplasm] + Phosphate [cytosol]
   Genes: k141_1195_22
   MetaNetX MNXR102445

129. Phosphatidylethanolamine transport via ABC system (n-C18:1, periplasm) (PE181abcpp)
   ATP [cytosol] + H2O [cytosol] + Phosphatidylethanolamine (dioctadec-11-enoyl, n-C18:1) [cytosol] => ADP [cytosol] + H+ [cytosol] + Phosphatidylethanolamine (dioctadec-11-enoyl, n-C18:1) [periplasm] + Phosphate [cytosol]
   Genes: k141_1195_22
   MetaNetX MNXR102459

130. Phosphatidylglycerol transport via ABC system (n-C12:0, periplasm) (PG120abcpp)
   ATP [cytosol] + H2O [cytosol] + Phosphatidylglycerol (didodecanoyl, n-C12:0) [cytosol] => ADP [cytosol] + H+ [cytosol] + Phosphatidylglycerol (didodecanoyl, n-C12:0) [periplasm] + Phosphate [cytosol]
   Genes: k141_1195_22
   MetaNetX MNXR102516

131. Phosphatidylglycerol transport via ABC system (n-C14:0, periplasm) (PG140abcpp)
   ATP [cytosol] + H2O [cytosol] + Phosphatidylglycerol (ditetradecanoyl, n-C14:0) [cytosol] => ADP [cytosol] + H+ [cytosol] + Phosphatidylglycerol (ditetradecanoyl, n-C14:0) [periplasm] + Phosphate [cytosol]
   Genes: k141_1195_22
   MetaNetX MNXR102517

132. Phosphatidylglycerol transport via ABC system (n-C14:1, periplasm) (PG141abcpp)
   ATP [cytosol] + H2O [cytosol] + Phosphatidylglycerol (ditetradec-7-enoyl, n-C14:1) [cytosol] => ADP [cytosol] + H+ [cytosol] + Phosphatidylglycerol (ditetradec-7-enoyl, n-C14:1) [periplasm] + Phosphate [cytosol]
   Genes: k141_1195_22
   MetaNetX MNXR102518

133. Phosphatidylglycerol transport via ABC system (n-C16:0, periplasm) (PG160abcpp)
   ATP [cytosol] + H2O [cytosol] + Phosphatidylglycerol (dihexadecanoyl, n-C16:0) [cytosol] => ADP [cytosol] + H+ [cytosol] + Phosphatidylglycerol (dihexadecanoyl, n-C16:0) [periplasm] + Phosphate [cytosol]
   Genes: k141_1195_22
   MetaNetX MNXR102519

134. Phosphatidylglycerol transport via ABC system (n-C16:1, periplasm) (PG161abcpp)
   ATP [cytosol] + H2O [cytosol] + Phosphatidylglycerol (dihexadec-9-enoyl, n-C16:1) [cytosol] => ADP [cytosol] + H+ [cytosol] + Phosphatidylglycerol (dihexadec-9-enoyl, n-C16:1) [periplasm] + Phosphate [cytosol]
   Genes: k141_1195_22
   MetaNetX MNXR102520

135. Phosphatidylglycerol transport via ABC system (n-C18:0, periplasm) (PG180abcpp)
   ATP [cytosol] + H2O [cytosol] + Phosphatidylglycerol (dioctadecanoyl, n-C18:0) [cytosol] => ADP [cytosol] + H+ [cytosol] + Phosphatidylglycerol (dioctadecanoyl, n-C18:0) [periplasm] + Phosphate [cytosol]
   Genes: k141_1195_22
   MetaNetX MNXR102521

136. Phosphatidylglycerol transport via ABC system (n-C18:1, periplasm) (PG181abcpp)
   ATP [cytosol] + H2O [cytosol] + Phosphatidylglycerol (dioctadec-11-enoyl, n-C18:1) [cytosol] => ADP [cytosol] + H+ [cytosol] + Phosphatidylglycerol (dioctadec-11-enoyl, n-C18:1) [periplasm] + Phosphate [cytosol]
   Genes: k141_1195_22
   MetaNetX MNXR102524

137. Phosphatidylglycerophosphate transport via ABC system (n-C12:0, periplasm) (PGP120abcpp)
   ATP [cytosol] + H2O [cytosol] + Phosphatidylglycerophosphate (didodecanoyl, n-C12:0) [cytosol] => ADP [cytosol] + H+ [cytosol] + Phosphatidylglycerophosphate (didodecanoyl, n-C12:0) [periplasm] + Phosphate [cytosol]
   Genes: k141_1195_22
   MetaNetX MNXR102550

138. Phosphatidylglycerophosphate transport via ABC system (n-C14:0, periplasm) (PGP140abcpp)
   ATP [cytosol] + H2O [cytosol] + Phosphatidylglycerophosphate (ditetradecanoyl, n-C14:0) [cytosol] => ADP [cytosol] + H+ [cytosol] + Phosphatidylglycerophosphate (ditetradecanoyl, n-C14:0) [periplasm] + Phosphate [cytosol]
   Genes: k141_1195_22
   MetaNetX MNXR102551

139. Phosphatidylglycerophosphate transport via ABC system (n-C14:1, periplasm) (PGP141abcpp)
   ATP [cytosol] + H2O [cytosol] + Phosphatidylglycerophosphate (ditetradec-7-enoyl, n-C14:1) [cytosol] => ADP [cytosol] + H+ [cytosol] + Phosphatidylglycerophosphate (ditetradec-7-enoyl, n-C14:1) [periplasm] + Phosphate [cytosol]
   Genes: k141_1195_22
   MetaNetX MNXR102552

140. Phosphatidylglycerophosphate transport via ABC system (n-C16:0, periplasm) (PGP160abcpp)
   ATP [cytosol] + H2O [cytosol] + Phosphatidylglycerophosphate (dihexadecanoyl, n-C16:0) [cytosol] => ADP [cytosol] + H+ [cytosol] + Phosphatidylglycerophosphate (dihexadecanoyl, n-C16:0) [periplasm] + Phosphate [cytosol]
   Genes: k141_1195_22
   MetaNetX MNXR102553

141. Phosphatidylglycerophosphate transport via ABC system (n-C16:1, periplasm) (PGP161abcpp)
   ATP [cytosol] + H2O [cytosol] + Phosphatidylglycerophosphate (dihexadec-9-enoyl, n-C16:1) [cytosol] => ADP [cytosol] + H+ [cytosol] + Phosphatidylglycerophosphate (dihexadec-9-enoyl, n-C16:1) [periplasm] + Phosphate [cytosol]
   Genes: k141_1195_22
   MetaNetX MNXR102554

142. Phosphatidylglycerophosphate transport via ABC system (n-C18:0, periplasm) (PGP180abcpp)
   ATP [cytosol] + H2O [cytosol] + Phosphatidylglycerophosphate (dioctadecanoyl, n-C18:0) [cytosol] => ADP [cytosol] + H+ [cytosol] + Phosphatidylglycerophosphate (dioctadecanoyl, n-C18:0) [periplasm] + Phosphate [cytosol]
   Genes: k141_1195_22
   MetaNetX MNXR102555

143. Phosphatidylglycerophosphate transport via ABC system (n-C18:1, periplasm) (PGP181abcpp)
   ATP [cytosol] + H2O [cytosol] + Phosphatidylglycerophosphate (dioctadec-11-enoyl, n-C18:1) [cytosol] => ADP [cytosol] + H+ [cytosol] + Phosphatidylglycerophosphate (dioctadec-11-enoyl, n-C18:1) [periplasm] + Phosphate [cytosol]
   Genes: k141_1195_22
   MetaNetX MNXR102558

144. Phosphate transport in via three Na+ symporter (periplasm) (PIt7ipp)
   3 Sodium [periplasm] + Phosphate [periplasm] => 3 Sodium [cytosol] + Phosphate [cytosol]
   Genes: k141_1624_45
   MetaNetX MNXR102874

145. Inorganic diphosphatase (one proton translocation) (periplasm) (PPA_1pp), EC 3.6.1.1
   H2O [cytosol] + Diphosphate [cytosol] => H+ [periplasm] + 2 Phosphate [cytosol]
   Genes: k141_1081_76
   Rhea 24576, 24577; KEGG R00004; MetaNetX MNXR100808

146. L-Prolinylglycine (Pro-Gly) transport via ABC system (periplasm) (PROGLYabcpp)
   ATP [cytosol] + H2O [cytosol] + L-Prolinylglycine [periplasm] => ADP [cytosol] + H+ [cytosol] + Phosphate [cytosol] + L-Prolinylglycine [cytosol]
   Genes: k141_1850_1
   MetaNetX MNXR103190

147. L-proline transport via ABC system (periplasm) (PROabcpp)
   ATP [cytosol] + H2O [cytosol] + L-Proline [periplasm] => ADP [cytosol] + H+ [cytosol] + Phosphate [cytosol] + L-Proline [cytosol]
   Genes: k141_1195_51 or k141_1768_49 or k141_254_55 or k141_584_27 or (k141_584_26 and k141_584_27)
   Rhea 29815, 29816; MetaNetX MNXR103210

148. Putrescine transport via ABC system (periplasm) (PTRCabcpp), EC 3.6.3.31
   ATP [cytosol] + H2O [cytosol] + Putrescine [periplasm] => ADP [cytosol] + H+ [cytosol] + Phosphate [cytosol] + Putrescine [cytosol]
   Genes: k141_103_28 or (k141_103_28 and k141_103_29 and k141_103_30) or (k141_103_28 and k141_103_30 and k141_103_31) or (k141_103_29 and k141_103_30 and k141_1195_48) or (k141_103_30 and k141_103_31 and k141_1195_48) or (k141_103_29 and k141_103_30 and k141_103_31 and k141_1195_48)
   Rhea 29995, 29996; MetaNetX MNXR103338

149. Putrescine transport in via proton symport (PTRCt2pp)
   H+ [periplasm] + Putrescine [periplasm] => H+ [cytosol] + Putrescine [cytosol]
   Genes: k141_917_118
   Rhea 28891, 28892; MetaNetX MNXR103340

150. P methyltoluene passive diffusion (P_XYLtpp)
   P-methyltoluene [periplasm] => P-methyltoluene [cytosol]
   MetaNetX MNXR103388

151. R 3 Hydroxyphenyl acid transport diffusion C100   periplasm (RHAP100tpp)
   3 Hydroxy 10 phenyldecanoic acid [periplasm] <=> 3 Hydroxy 10 phenyldecanoic acid [cytosol]

152. R 3 Hydroxyphenyl acid transport diffusion C70   periplasm (RHAP70tpp)
   3 Hydroxy 7 phenylheptanoic acid [periplasm] <=> 3 Hydroxy 7 phenylheptanoic acid [cytosol]

153. R 3 Hydroxyphenyl acid transport diffusion C80   periplasm (RHAP80tpp)
   3 Hydroxy 8 phenyloctanoic acid [periplasm] <=> 3 Hydroxy 8 phenyloctanoic acid [cytosol]

154. R 3 Hydroxyphenyl acid transport diffusion C90   periplasm (RHAP90tpp)
   3 Hydroxy 9 phenylnonanoic acid [periplasm] <=> 3 Hydroxy 9 phenylnonanoic acid [cytosol]

155. D-ribose transport via ABC system (periplasm) (RIBabcpp), EC 3.6.3.17
   ATP [cytosol] + H2O [cytosol] + D-Ribose [periplasm] => ADP [cytosol] + H+ [cytosol] + Phosphate [cytosol] + D-Ribose [cytosol]
   Genes: k141_1768_88 or k141_531_2
   Rhea 29903, 29904; MetaNetX MNXR104034

156. L-rhamnose transport via proton symport (periplasm) (RMNtpp)
   H+ [periplasm] + L-Rhamnose [periplasm] => H+ [cytosol] + L-Rhamnose [cytosol]
   Genes: k141_1675_37
   Rhea 29947, 29948; MetaNetX MNXR104041

157. Salmochelin S4 transport via ABC system periplasm (SALCHS4abcpp)
   ATP [cytosol] + H2O [cytosol] + Salmochelin-S4 [cytosol] => ADP [cytosol] + H+ [cytosol] + Phosphate [cytosol] + Salmochelin-S4 [periplasm]
   Genes: k141_1441_96
   MetaNetX MNXR104260

158. Sulfite transport via ABC system (periplasm) (SO3abcpp)
   ATP [cytosol] + H2O [cytosol] + Sulfite [periplasm] => ADP [cytosol] + H+ [cytosol] + Phosphate [cytosol] + Sulfite [cytosol]
   Genes: k141_219_26 or (k141_103_29 and k141_219_26)
   MetaNetX MNXR104458

159. Sucrose transport via PEP:Pyr  (periplasm) (SUCptspp)
   Phosphoenolpyruvate [cytosol] + Sucrose [periplasm] => Pyruvate [cytosol] + Sucrose 6-phosphate [cytosol]
   Genes: k141_917_70
   MetaNetX MNXR104643

160. D-tartrate transport via proton symport (3 H) (periplasm) (TARTt2_3pp)
   3 H+ [periplasm] + D-tartrate [periplasm] => 3 H+ [cytosol] + D-tartrate [cytosol]
   Genes: k141_1539_83
   MetaNetX MNXR104725

161. Thymidine transport in via proton symport (periplasm) (THMDt2pp)
   H+ [periplasm] + Thymidine [periplasm] => H+ [cytosol] + Thymidine [cytosol]
   Genes: k141_254_86
   Rhea 29955, 29956; MetaNetX MNXR104818

162. L-threonine transport via ABC system (periplasm) (THRabcpp)
   ATP [cytosol] + H2O [cytosol] + L-Threonine [periplasm] => ADP [cytosol] + H+ [cytosol] + Phosphate [cytosol] + L-Threonine [cytosol]
   Genes: k141_1195_51 or (k141_1195_51 and k141_1675_23)
   MetaNetX MNXR104849

163. L-threonine  via sodium symport (periplasm) (THRt4pp)
   Sodium [periplasm] + L-Threonine [periplasm] => Sodium [cytosol] + L-Threonine [cytosol]
   Genes: k141_1954_76
   MetaNetX MNXR104842

164. Trinitrotoluene transport via diffusion  periplasm to cytosol  irreversible (TNTtpp)
   2 4 6 Trinitrotoluene [periplasm] => 2 4 6 Trinitrotoluene [cytosol]

165. Toluene transport in via proton symport (TOLt2pp)
   H+ [periplasm] + Toluene [periplasm] => H+ [cytosol] + Toluene [cytosol]
   MetaNetX MNXR104916

166. Trehalose transport via PEP:Pyr PTS (periplasm) (TREptspp), EC 2.7.1.69
   Phosphoenolpyruvate [cytosol] + Trehalose [periplasm] => Pyruvate [cytosol] + Alpha,alpha'-Trehalose 6-phosphate [cytosol]
   Genes: k141_917_70
   MetaNetX MNXR104931

167. L-tryptophan reversible transport via proton symport (periplasm) (TRPt2rpp)
   H+ [periplasm] + L-Tryptophan [periplasm] => H+ [cytosol] + L-Tryptophan [cytosol]
   Genes: k141_195_1
   Rhea 28879, 28880; MetaNetX MNXR104950

168. Tetracycline transport (TTRCYCt2pp)
   H+ [periplasm] + Tetracycline [periplasm] => H+ [cytosol] + Tetracycline [cytosol]

169. L-tyrosine reversible transport via proton symport (periplasm) (TYRt2rpp)
   H+ [periplasm] + L-Tyrosine [periplasm] => H+ [cytosol] + L-Tyrosine [cytosol]
   Genes: k141_195_1
   Rhea 28875, 28876; MetaNetX MNXR105003

170. Uric acid transporter (URATEtpp)
   H+ [periplasm] + Urate [periplasm] => H+ [cytosol] + Urate [cytosol]
   Genes: k141_2101_107

171. Uracil transport in via proton symport (periplasm) (URAt2pp)
   H+ [periplasm] + Uracil [periplasm] => H+ [cytosol] + Uracil [cytosol]
   Genes: k141_2101_107
   Rhea 29239, 29240; MetaNetX MNXR105148

172. L-valine transport via ABC system (periplasm) (VALabcpp)
   ATP [cytosol] + H2O [cytosol] + L-Valine [periplasm] => ADP [cytosol] + H+ [cytosol] + Phosphate [cytosol] + L-Valine [cytosol]
   Genes: k141_1195_51 or k141_149_9 or k141_1768_49 or (k141_1195_51 and k141_1675_23)
   Rhea 29803, 29804; MetaNetX MNXR105187

173. Xanthine transport in via proton symport (periplasm) (XANt2pp)
   H+ [periplasm] + Xanthine [periplasm] => H+ [cytosol] + Xanthine [cytosol]
   Genes: k141_2101_107
   Rhea 29663, 29664; MetaNetX MNXR105227

174. D-xylose transport via ABC system (periplasm) (XYLabcpp)
   ATP [cytosol] + H2O [cytosol] + D-Xylose [periplasm] => ADP [cytosol] + H+ [cytosol] + Phosphate [cytosol] + D-Xylose [cytosol]
   Genes: k141_1675_24
   Rhea 29899, 29900; MetaNetX MNXR105268

175. D-xylose transport in via proton symport (periplasm) (XYLt2pp)
   H+ [periplasm] + D-Xylose [periplasm] => H+ [cytosol] + D-Xylose [cytosol]
   Genes: k141_1866_52 or k141_584_66
   Rhea 28959, 28960; MetaNetX MNXR105271

176. Zinc transport out via antiport (periplasm) (ZN2t4pp)
   H+ [periplasm] + Potassium [periplasm] + Zinc [cytosol] => H+ [cytosol] + Potassium [cytosol] + Zinc [periplasm]
   Genes: (k141_1227_3 and k141_1227_5) or (k141_1227_3 and k141_1866_72) or (k141_1227_3 and k141_1227_5 and k141_2112_11) or (k141_1227_3 and k141_1866_72 and k141_2112_11)
   MetaNetX MNXR105279

177. Autoinducer-2 ABC transporter (AI2abcpp)
   ATP [cytosol] + H2O [cytosol] + (2R,4S)-2-methyl-2,3,3,4-tetrahydroxytetrahydrofuran [periplasm] => ADP [cytosol] + H+ [cytosol] + (2R,4S)-2-methyl-2,3,3,4-tetrahydroxytetrahydrofuran [cytosol] + Phosphate [cytosol]
   Genes: k141_254_55

178. Quorum signal AI-2 exporter (AI2tpp)
   (2R,4S)-2-methyl-2,3,3,4-tetrahydroxytetrahydrofuran [cytosol] => (2R,4S)-2-methyl-2,3,3,4-tetrahydroxytetrahydrofuran [periplasm]

179. Lysine/Cadaverine antiporter (periplasm) (CADVtpp)
   1,5-Diaminopentane [cytosol] + H+ [periplasm] + L-Lysine [periplasm] => 1,5-Diaminopentane [periplasm] + H+ [cytosol] + L-Lysine [cytosol]
   MetaNetX MNXR96445

180. L-lysine transport out via proton antiport (cytoplasm to periplasm) (LYSt3pp)
   H+ [periplasm] + L-Lysine [cytosol] => H+ [cytosol] + L-Lysine [periplasm]
   Genes: k141_1954_86
   MetaNetX MNXR101267

181. L-lysine transport via ABC system (periplasm) (LYSabcpp), EC 3.6.3.21
   ATP [cytosol] + H2O [cytosol] + L-Lysine [periplasm] => ADP [cytosol] + H+ [cytosol] + L-Lysine [cytosol] + Phosphate [cytosol]
   Genes: k141_1768_49 or k141_1768_88 or k141_2115_38
   Rhea 29887, 29888; MetaNetX MNXR101265

182. Choline transport via ABC system (periplasm) (CHLabcpp)
   ATP [cytosol] + Choline [periplasm] + H2O [cytosol] => ADP [cytosol] + Choline [cytosol] + H+ [cytosol] + Phosphate [cytosol]
   Genes: k141_1675_23 or k141_254_55 or k141_584_27 or (k141_584_26 and k141_584_27)
   Rhea 38715, 38716; MetaNetX MNXR96691

183. Choline transport via proton antiport (periplasm) (CHLt3pp)
   Choline [cytosol] + H+ [periplasm] => Choline [periplasm] + H+ [cytosol]
   Genes: k141_1319_24

184. D-carnitine transport via ABC system (periplasm) (CRNDabcpp)
   ATP [cytosol] + D-Carnitine [periplasm] + H2O [cytosol] => ADP [cytosol] + D-Carnitine [cytosol] + H+ [cytosol] + Phosphate [cytosol]
   Genes: k141_584_26 and k141_584_27
   MetaNetX MNXR96902

185. L-carnitine/D-carnitine antiporter (periplasm) (CRNt8pp)
   D-Carnitine [cytosol] + L-Carnitine [periplasm] => D-Carnitine [periplasm] + L-Carnitine [cytosol]
   MetaNetX MNXR96909

186. Chromate transport via ABC system (periplasm) (CRO4abcpp)
   ATP [cytosol] + Chromate [periplasm] + H2O [cytosol] => ADP [cytosol] + Chromate [cytosol] + H+ [cytosol] + Phosphate [cytosol]
   Genes: k141_219_26 or (k141_103_29 and k141_219_26)
   MetaNetX MNXR96912

187. Chromate transport out via proton antiport (cytoplasm to periplasm) (CRO4t3pp)
   Chromate [cytosol] + H+ [periplasm] => Chromate [periplasm] + H+ [cytosol]
   Genes: k141_1118_42
   MetaNetX MNXR96913

188. L-cysteine export via ABC system (cytoplasm to periplasm) (CYSabc2pp), EC 3.6.3.21
   ATP [cytosol] + L-Cysteine [cytosol] + H2O [cytosol] => ADP [cytosol] + L-Cysteine [periplasm] + H+ [cytosol] + Phosphate [cytosol]
   Genes: k141_1195_22 or k141_1319_51 or k141_2112_144 or k141_2112_145
   Rhea 29783, 29784; MetaNetX MNXR97026

189. L-cysteine uptake via ABC system (periplasm) (CYSabcpp), EC 3.6.3.21
   ATP [cytosol] + L-Cysteine [periplasm] + H2O [cytosol] => ADP [cytosol] + L-Cysteine [cytosol] + H+ [cytosol] + Phosphate [cytosol]
   Genes: k141_1118_45 or k141_2115_38
   Rhea 29783, 29784; MetaNetX MNXR97025

190. L-cysteine export via facilitated transport (CYStpp)
   L-Cysteine [cytosol] => L-Cysteine [periplasm]
   Genes: k141_1081_5
   Rhea 29655, 29656; MetaNetX MNXR97029

191. D-arabinose transport via ABC system (periplasm) (DARBabcpp)
   D Arabinose [periplasm] + ATP [cytosol] + H2O [cytosol] => ADP [cytosol] + D Arabinose [cytosol] + H+ [cytosol] + Phosphate [cytosol]
   Genes: k141_1566_26
   MetaNetX MNXR95934

192. D-arabinose transport via proton antiport (periplasm) (DARBt3ipp)
   D Arabinose [cytosol] + H+ [periplasm] => D Arabinose [periplasm] + H+ [cytosol]
   MetaNetX MNXR97149

193. D-arabinose transport via proton symport (periplasm) (DARBt2rpp)
   D Arabinose [periplasm] + H+ [periplasm] => D Arabinose [cytosol] + H+ [cytosol]
   Genes: k141_1896_15
   MetaNetX MNXR97148

194. Iron (II) transport via ABC system (GTP) (periplasm) (FE2Gabcpp)
   Fe2+ [periplasm] + GTP [cytosol] + H2O [cytosol] => Fe2+ [cytosol] + GDP [cytosol] + H+ [cytosol] + Phosphate [cytosol]
   Genes: k141_1566_41
   MetaNetX MNXR99502

195. Iron(II) transport out via antiport (periplasm) (FE2t4pp)
   Fe2+ [cytosol] + H+ [periplasm] + Potassium [periplasm] => Fe2+ [periplasm] + H+ [cytosol] + Potassium [cytosol]
   Genes: (k141_1227_3 and k141_1227_5) or (k141_1227_3 and k141_1866_72) or (k141_1227_3 and k141_1227_5 and k141_2112_11) or (k141_1227_3 and k141_1866_72 and k141_2112_11)
   MetaNetX MNXR99507

196. Glycine betaine transport via ABC system (periplasm) (GLYBabcpp)
   ATP [cytosol] + Glycine betaine [periplasm] + H2O [cytosol] => ADP [cytosol] + Glycine betaine [cytosol] + H+ [cytosol] + Phosphate [cytosol]
   Genes: k141_1675_23 or k141_254_55 or k141_584_27 or (k141_584_26 and k141_584_27) or (k141_584_25 and k141_584_26 and k141_584_27)
   Rhea 32783, 32784; MetaNetX MNXR100314

197. Glycine betaine transport via proton antiport (periplasm) (GLYBt3pp)
   Glycine betaine [cytosol] + H+ [periplasm] => Glycine betaine [periplasm] + H+ [cytosol]
   Genes: k141_1319_24

198. Manganese transport in via permease (no H+) (MN2tipp)
   Manganese [cytosol] => Manganese [periplasm]
   Genes: k141_1597_34

199. Manganese (Mn+2) transport in via proton symport (periplasm) (MNt2pp)
   H+ [periplasm] + Manganese [periplasm] => H+ [cytosol] + Manganese [cytosol]
   Genes: k141_1327_36 or k141_165_39
   Rhea 29007, 29008; MetaNetX MNXR101681

200. Protoheme transport via ABC system  periplasm to cytosol (PHEME2abcpp)
   ATP [cytosol] + H2O [cytosol] + Protoheme [periplasm] => ADP [cytosol] + H+ [cytosol] + Protoheme [cytosol] + Phosphate [cytosol]
   Genes: k141_1675_93 and k141_917_41

201. Protoheme transport via ABC system (periplasm) (PHEMEabcpp), EC 3.6.3.41
   ATP [cytosol] + H2O [cytosol] + Protoheme [cytosol] => ADP [cytosol] + H+ [cytosol] + Protoheme [periplasm] + Phosphate [cytosol]
   Genes: k141_1850_2
   Rhea 19261, 19262; MetaNetX MNXR102624

202. L-serine via sodium symport (periplasm) (SERt4pp)
   Sodium [periplasm] + L-Serine [periplasm] => Sodium [cytosol] + L-Serine [cytosol]
   Genes: k141_1954_76
   Rhea 29575, 29576; MetaNetX MNXR104346

203. L-serine export via facilitated transport (SERtpp)
   L-Serine [cytosol] => L-Serine [periplasm]
   Genes: k141_1081_5

204. Spermidine transport via ABC system (periplasm) (SPMDabcpp), EC 3.6.3.31
   ATP [cytosol] + H2O [cytosol] + Spermidine [periplasm] => ADP [cytosol] + H+ [cytosol] + Phosphate [cytosol] + Spermidine [cytosol]
   Genes: k141_103_28 or (k141_103_28 and k141_103_29 and k141_103_30)
   Rhea 29999, 30000; MetaNetX MNXR104494

205. Spermidine transport out via proton antiport (periplasm) (SPMDt3pp)
   H+ [periplasm] + Spermidine [cytosol] => H+ [cytosol] + Spermidine [periplasm]
   Genes: k141_1319_24
   Rhea 28735, 28736; MetaNetX MNXR104497